Pseudomonas putida KT2440 (brsynth/rptools): kegg:Nicotinate and nicotinamide metabolism
Organism: Pseudomonas putida KT2440
14 reactions and 9 genes.

1. R466535EF, EC 6.3.4.21
   H2O + nicotinate + ATP + 5-phospho-alpha-D-ribose 1-diphosphate => diphosphate + nicotinate beta-D-ribonucleotide + ADP + phosphate  (cytoplasm)
   Genes: PNCB_PSEPK

2. RF1991C64, EC 2.7.7.1, 2.7.7.18
   diphosphate + deamido-NAD(+) <=> H(+) + nicotinate beta-D-ribonucleotide + ATP  (cytoplasm)
   Genes: NADD_PSEPK

3. RB5F2606B, EC 6.3.5.1
   H2O + ATP + deamido-NAD(+) + L-glutamine => H(+) + diphosphate + AMP + NAD(+) + L-glutamate  (cytoplasm)
   Genes: NADE_PSEPK

4. R3FB7A5C0, EC 2.7.1.23
   ATP + NAD(+) => H(+) + NADP(+) + ADP  (cytoplasm)
   Genes: NADK_PSEPK

5. R6922C0AF, EC 1.6.1.1, 1.6.1.2, 1.6.1.3
   NADH + NADP(+) <=> NADPH + NAD(+)  (cytoplasm)
   Genes: STHA_PSEPK

6. R6EF38510, EC 1.2.1.16, 1.2.1.79
   succinate semialdehyde + H2O + NADP(+) <=> 2 H(+) + succinate + NADPH  (cytoplasm)
   Genes: DAVD_PSEPK

7. RE5F51FCF, EC 1.4.3.16
   O2 + L-aspartate => H2O2 + iminosuccinate  (cytoplasm)
   Genes: Q88MZ2_PSEPK

8. RB47E9088, EC 2.5.1.72
   iminosuccinate + dihydroxyacetone phosphate => H(+) + 2 H2O + quinolinate + phosphate  (cytoplasm)
   Genes: Q88NH8_PSEPK

9. R5C5A25C0, EC 2.4.2.19
   2 H(+) + quinolinate + 5-phospho-alpha-D-ribose 1-diphosphate => diphosphate + CO2 + nicotinate beta-D-ribonucleotide  (cytoplasm)
   Genes: Q88PR1_PSEPK

10. RFE8EF7E1, EC 1.14.13.114
   2 H(+) + NADH + O2 + 6-hydroxynicotinate => CO2 + H2O + NAD(+) + 2,5-dihydroxypyridine  (cytoplasm)

11. R44F95782, EC 1.13.11.9
   O2 + 2,5-dihydroxypyridine => H(+) + N-formylmaleamate  (cytoplasm)

12. R40DD39C0, EC 3.5.1.106
   H2O + N-formylmaleamate => H(+) + formate + maleamate  (cytoplasm)

13. R485A5F40, EC 3.5.1.107
   H2O + maleamate => maleate + NH4(+)  (cytoplasm)

14. R29E43110, EC 5.2.1.1
   maleate <=> fumarate  (cytoplasm)

Genes: NADK_PSEPK, PNCB_PSEPK, Q88PR1_PSEPK, STHA_PSEPK, DAVD_PSEPK, Q88NH8_PSEPK, NADE_PSEPK, Q88MZ2_PSEPK, NADD_PSEPK